Caprolactam degradation - Vibrio vulnificus CMCP6
KEGG pathway vvu00930
Organism: Vibrio vulnificus CMCP6 (Prokaryotes > Bacteria > other Gammaproteobacteria > Vibrio)
Derived from the reference map by orthology, which does not show that the pathway is active here.
Class: Metabolism > Xenobiotics biodegradation and metabolism

## Reactions
* 5-Carboxy-2-pentenoyl-CoA => (3S)-3-Hydroxyadipyl-CoA. 5-Carboxy-2-pentenoyl-CoA + H2O <=> (3S)-3-Hydroxyadipyl-CoA (R06942, EC 4.2.1.17). Catalysed by 3-hydroxyacyl-CoA dehydrogenase / enoyl-CoA hydratase / 3-hydroxybutyryl-CoA epimerase: fadJ (VV1_1976); 3-hydroxyacyl-CoA dehydrogenase / enoyl-CoA hydratase / 3-hydroxybutyryl-CoA epimerase / enoyl-CoA isomerase: fadB (VV1_0981).
* (3S)-3-Hydroxyadipyl-CoA => 3-Oxoadipyl-CoA. (3S)-3-Hydroxyadipyl-CoA + NAD+ <=> 3-Oxoadipyl-CoA + NADH + H+ (R06941, EC 1.1.1.35). Catalysed by 3-hydroxyacyl-CoA dehydrogenase / enoyl-CoA hydratase / 3-hydroxybutyryl-CoA epimerase: fadJ; 3-hydroxyacyl-CoA dehydrogenase / enoyl-CoA hydratase / 3-hydroxybutyryl-CoA epimerase / enoyl-CoA isomerase: fadB.
